Drug metabolism in Streptococcus pneumoniae MNZ11b
Subsystem of AGORA2 Streptococcus pneumoniae MNZ11b, a genome-scale metabolic model of Streptococcus pneumoniae MNZ11b, version 2.01. It holds 5 reactions and 5 genes.

reaction | equation | compartment | EC | gene rule | PMID
Chloramphenicol Microbiota nitroreduction | Chloramphenicol + proton + Nicotinamide adenine dinucleotide phosphate - reduced <=> Water + Nicotinamide adenine dinucleotide phosphate + Nitrosochloramphenicol | cytosol | - | 1315307.3.1645.peg | -
Clonazepam Microbiota nitroreduction | Clonazepam + 3 proton + 3 Nicotinamide adenine dinucleotide phosphate - reduced <=> 7-Aminoclonazepam + 2 Water + 3 Nicotinamide adenine dinucleotide phosphate | cytosol | - | 1315307.3.1645.peg | -
Cytidine Deaminase (Gemcitabine) | Gemcitabine + Water + proton => 2,2-Difluorodeoxyuridine + Ammonium | cytosol | - | 1315307.3.1605.peg or 1315307.3.1809.peg or 1315307.3.2019.peg | -
B-Galactosidase (Lactulose), Extracellular | Water + Lactulose => D-Fructose + D-Galactose | extracellular space | - | 1315307.3.1854_8.peg | -
Nitrazepam Microbiota nitroreduction | 3 proton + 3 Nicotinamide adenine dinucleotide phosphate - reduced + Nitrazepam, Benzalin, Neozepam <=> 7-Amino Nitrozepam + 2 Water + 3 Nicotinamide adenine dinucleotide phosphate | cytosol | - | 1315307.3.1645.peg | -

Genes: 1315307.3.1645.peg, 1315307.3.1605.peg, 1315307.3.1809.peg, 1315307.3.2019.peg, 1315307.3.1854_8.peg